Cardiolipin Biosynthesis CL(16:1(9Z)/18:4(6Z,9Z,12Z,15Z)/14:0/20:5(5Z,8Z,11Z,14Z,17Z)) (SMP0210405)

Organism: Homo sapiens
Category: Metabolic

Summary:
Cardiolipin (CL) is an important component of the inner mitochondrial membrane where it constitutes about 20% of the total lipid composition. It is essential for the optimal function of numerous enzymes that are involved in mitochondrial energy metabolism (Wikipedia). Cardiolipin biosynthesis occurs mainly in the mitochondria, but there also exists an alternative synthesis route for CDP-diacylglycerol that takes place in the endoplasmic reticulum. This second route may supplement this pathway. All membrane-localized enzymes are coloured dark green in the image. First, dihydroxyacetone phosphate (or glycerone phosphate) from glycolysis is used by the cytosolic enzyme glycerol-3-phosphate dehydrogenase [NAD(+)] to synthesize sn-glycerol 3-phosphate. Second, the mitochondrial outer membrane enzyme glycerol-3-phosphate acyltransferase esterifies an acyl-group to the sn-1 position of sn-glycerol 3-phosphate to form 1-acyl-sn-glycerol 3-phosphate (lysophosphatidic acid or LPA). Third, the enzyme 1-acyl-sn-glycerol-3-phosphate acyltransferase converts LPA into phosphatidic acid (PA or 1,2-diacyl-sn-glycerol 3-phosphate) by esterifying an acyl-group to the sn-2 position of the glycerol backbone. PA is then transferred to the inner mitochondrial membrane to continue cardiolipin synthesis. Fourth, magnesium-dependent phosphatidate cytidylyltransferase catalyzes the conversion of PA into CDP-diacylglycerol. Fifth, CDP-diacylglycerol--glycerol-3-phosphate 3-phosphatidyltransferase synthesizes phosphatidylglycerophosphate (PGP). Sixth, phosphatidylglycerophosphatase and protein-tyrosine phosphatase dephosphorylates PGP to form phosphatidylglycerol (PG). Last, cardiolipin synthase catalyzes the synthesis of cardiolipin by transferring a phosphatidyl group from a second CDP-diacylglycerol to PG. It requires a divalent metal cation cofactor.

Reactions among these elements:
1. Dihydroxyacetone phosphate + NADH => Glycerol 3-phosphate + NAD; enzyme: Glycerol-3-phosphate dehydrogenase [NAD(+)], cytoplasmic (GPD1)
2. LysoPA(16:1(9Z)/0:0) + Stearidonoyl-CoA => Coenzyme A + PA(16:1(9Z)/18:4(6Z,9Z,12Z,15Z)); enzyme: 1-Acyl-sn-glycerol-3-phosphate acyltransferase epsilon

Proteins:
Glycerol-3-phosphate dehydrogenase [NAD(+)], cytoplasmic (GPD1, P21695); 1-Acyl-sn-glycerol-3-phosphate acyltransferase epsilon (AGPAT5, Q9NUQ2); Phosphatidate cytidylyltransferase 2 (CDS2, O95674); CDP-diacylglycerol--glycerol-3-phosphate 3-phosphatidyltransferase, mitochondrial (PGS1, Q32NB8); Phosphatidylglycerophosphatase and protein-tyrosine phosphatase 1 (PTPMT1, Q8WUK0); Cardiolipin synthase (CRLS1, Q9UJA2); Glycerol-3-phosphate acyltransferase

Genes in the diagram:
GPAM

Metabolites:
CDP-DG(14:0/20:5(5Z,8Z,11Z,14Z,17Z)); Coenzyme A; Cytidine monophosphate; Cytidine triphosphate; Dihydroxyacetone phosphate; Glycerol 3-phosphate; Hydrogen Ion; LysoPA(16:1(9Z)/0:0); NAD; NADH; PA(16:1(9Z)/18:4(6Z,9Z,12Z,15Z)); PG(16:0/16:0); Phosphate; Pyrophosphate; Stearidonoyl-CoA; Water

References:
PMID 16678169, PMID 21173190, PMID 22409430, PMID 16460752, PMID 24549054, PMID 7772607, PMID 14702039, PMID 17974005